Pathway: Fatty acid biosynthesis - Cellulomonas sp. JZ18
KEGG pathway cej00061
Organism: Cellulomonas sp. JZ18 (Prokaryotes > Bacteria > Actinomycetota > Cellulomonas)
Projected from a reference pathway through KEGG orthologs, so not all of it need apply to this organism.
Only part of this genome's gene assignments is listed here.
Class: Metabolism > Lipid metabolism

Reactions
- Acetyl-[acyl-carrier protein] + Malonyl-[acyl-carrier protein] => Acetoacetyl-[acp]. Acetyl-[acyl-carrier protein] + Malonyl-[acyl-carrier protein] <=> Acetoacetyl-[acp] + CO2 + Acyl-carrier protein (R04355, EC 2.3.1.179). Catalysed by 3-oxoacyl-[acyl-carrier-protein] synthase II: fabF (GC089_07260).
- Acetoacetyl-[acp] <=> (3R)-3-Hydroxybutanoyl-[acyl-carrier protein]. (3R)-3-Hydroxybutanoyl-[acyl-carrier protein] + NADP+ <=> Acetoacetyl-[acp] + NADPH + H+ (R04533, EC 1.1.1.100). Catalysed by 3-oxoacyl-[acyl-carrier protein] reductase: GC089_08925.
- Butyryl-[acp] + Malonyl-[acyl-carrier protein] => 3-Oxohexanoyl-[acp]. Butyryl-[acp] + Malonyl-[acyl-carrier protein] <=> 3-Oxohexanoyl-[acp] + CO2 + Acyl-carrier protein (R04952, EC 2.3.1.179). Catalysed by 3-oxoacyl-[acyl-carrier-protein] synthase II: fabF.
- 3-Oxohexanoyl-[acp] <=> (3R)-3-Hydroxyhexanoyl-[acyl-carrier protein]. (3R)-3-Hydroxyhexanoyl-[acyl-carrier protein] + NADP+ <=> 3-Oxohexanoyl-[acp] + NADPH + H+ (R04953, EC 1.1.1.100). Catalysed by 3-oxoacyl-[acyl-carrier protein] reductase: GC089_08925.
- Hexanoyl-[acp] + Malonyl-[acyl-carrier protein] => 3-Oxooctanoyl-[acp]. Hexanoyl-[acp] + Malonyl-[acyl-carrier protein] <=> 3-Oxooctanoyl-[acp] + CO2 + Acyl-carrier protein (R04957, EC 2.3.1.179). Catalysed by 3-oxoacyl-[acyl-carrier-protein] synthase II: fabF.
- 3-Oxooctanoyl-[acp] <=> (3R)-3-Hydroxyoctanoyl-[acyl-carrier protein]. (3R)-3-Hydroxyoctanoyl-[acyl-carrier protein] + NADP+ <=> 3-Oxooctanoyl-[acp] + NADPH + H+ (R04536, EC 1.1.1.100). Catalysed by 3-oxoacyl-[acyl-carrier protein] reductase: GC089_08925.
- Octanoyl-[acp] + Malonyl-[acyl-carrier protein] => 3-Oxodecanoyl-[acp]. Octanoyl-[acp] + Malonyl-[acyl-carrier protein] <=> 3-Oxodecanoyl-[acp] + CO2 + Acyl-carrier protein (R04960, EC 2.3.1.179). Catalysed by 3-oxoacyl-[acyl-carrier-protein] synthase II: fabF.
- 3-Oxodecanoyl-[acp] <=> (3R)-3-Hydroxydecanoyl-[acyl-carrier protein]. (3R)-3-Hydroxydecanoyl-[acyl-carrier protein] + NADP+ <=> 3-Oxodecanoyl-[acp] + NADPH (R04534, EC 1.1.1.100). Catalysed by 3-oxoacyl-[acyl-carrier protein] reductase: GC089_08925.
- Decanoyl-[acp] + Malonyl-[acyl-carrier protein] => 3-Oxododecanoyl-[acp]. Decanoyl-[acp] + Malonyl-[acyl-carrier protein] <=> 3-Oxododecanoyl-[acp] + CO2 + Acyl-carrier protein (R04963, EC 2.3.1.179). Catalysed by 3-oxoacyl-[acyl-carrier-protein] synthase II: fabF.
- 3-Oxododecanoyl-[acp] <=> (3R)-3-Hydroxydodecanoyl-[acyl-carrier protein]. (3R)-3-Hydroxydodecanoyl-[acyl-carrier protein] + NADP+ <=> 3-Oxododecanoyl-[acp] + NADPH + H+ (R04964, EC 1.1.1.100). Catalysed by 3-oxoacyl-[acyl-carrier protein] reductase: GC089_08925.
- Dodecanoyl-[acyl-carrier protein] + Malonyl-[acyl-carrier protein] => 3-Oxotetradecanoyl-[acp]. Dodecanoyl-[acyl-carrier protein] + Malonyl-[acyl-carrier protein] <=> 3-Oxotetradecanoyl-[acp] + CO2 + Acyl-carrier protein (R04726, EC 2.3.1.179). Catalysed by 3-oxoacyl-[acyl-carrier-protein] synthase II: fabF.
- 3-Oxotetradecanoyl-[acp] <=> (3R)-3-Hydroxytetradecanoyl-[acyl-carrier protein]. (3R)-3-Hydroxytetradecanoyl-[acyl-carrier protein] + NADP+ <=> 3-Oxotetradecanoyl-[acp] + NADPH + H+ (R04566, EC 1.1.1.100). Catalysed by 3-oxoacyl-[acyl-carrier protein] reductase: GC089_08925.
- Tetradecanoyl-[acp] + Malonyl-[acyl-carrier protein] => 3-Oxohexadecanoyl-[acp]. Tetradecanoyl-[acp] + Malonyl-[acyl-carrier protein] <=> 3-Oxohexadecanoyl-[acp] + CO2 + Acyl-carrier protein (R04968, EC 2.3.1.179). Catalysed by 3-oxoacyl-[acyl-carrier-protein] synthase II: fabF.
- 3-Oxohexadecanoyl-[acp] <=> (3R)-3-Hydroxypalmitoyl-[acyl-carrier protein]. (3R)-3-Hydroxypalmitoyl-[acyl-carrier protein] + NADP+ <=> 3-Oxohexadecanoyl-[acp] + NADPH + H+ (R04543, EC 1.1.1.100). Catalysed by 3-oxoacyl-[acyl-carrier protein] reductase: GC089_08925.
- Acetyl-CoA + Malonyl-[acyl-carrier protein] => Acetoacetyl-[acp]. Acetyl-CoA + Malonyl-[acyl-carrier protein] <=> Acetoacetyl-[acp] + CoA + CO2 (R10707, EC 2.3.1.180). Catalysed by 3-oxoacyl-[acyl-carrier-protein] synthase III: GC089_02710, fabH (GC089_07270).
- Hexadecanoic acid => Palmitoyl-CoA. ATP + Hexadecanoic acid + CoA <=> AMP + Palmitoyl-CoA + Diphosphate (R01280, EC 6.2.1.3). Catalysed by long-chain-fatty-acid---CoA ligase: GC089_07665, GC089_11505, GC089_12655.
- Acyl-[acyl-carrier protein] + Malonyl-[acyl-carrier protein] => 3-Oxoacyl-[acyl-carrier protein]. Acyl-[acyl-carrier protein] + Malonyl-[acyl-carrier protein] <=> 3-Oxoacyl-[acyl-carrier protein] + CO2 + Acyl-carrier protein (R02768, EC 2.3.1.179). Catalysed by 3-oxoacyl-[acyl-carrier-protein] synthase II: fabF.
- 3-Oxoacyl-[acyl-carrier protein] <=> (3R)-3-Hydroxyacyl-[acyl-carrier protein]. (3R)-3-Hydroxyacyl-[acyl-carrier protein] + NADP+ <=> 3-Oxoacyl-[acyl-carrier protein] + NADPH + H+ (R02767, EC 1.1.1.100). Catalysed by 3-oxoacyl-[acyl-carrier protein] reductase: GC089_08925.
- Hexadecanoyl-[acp] + Malonyl-[acyl-carrier protein] => 3-Oxostearoyl-[acp]. Hexadecanoyl-[acp] + Malonyl-[acyl-carrier protein] <=> 3-Oxostearoyl-[acp] + Acyl-carrier protein + CO2 (R07762, EC 2.3.1.179). Catalysed by 3-oxoacyl-[acyl-carrier-protein] synthase II: fabF.
- 3-Oxostearoyl-[acp] <=> (3R)-3-Hydroxyoctadecanoyl-[acyl-carrier protein]. 3-Oxostearoyl-[acp] + NADPH + H+ <=> (3R)-3-Hydroxyoctadecanoyl-[acyl-carrier protein] + NADP+ (R07763, EC 1.1.1.100). Catalysed by 3-oxoacyl-[acyl-carrier protein] reductase: GC089_08925.
- Long-chain fatty acid => Long-chain acyl-CoA. ATP + Long-chain fatty acid + CoA <=> AMP + Diphosphate + Long-chain acyl-CoA (R00390, EC 6.2.1.3). Catalysed by long-chain-fatty-acid---CoA ligase: GC089_07665, GC089_11505, GC089_12655.

Modules complete in this genome
- beta-Oxidation, acyl-CoA synthesis (M00086)
